Vibrio-natriegens-CCUG16371-LB (27410/27410-2020-group-project-group-7_vibrio-natriegens): Exchange and demand reactions
Organism: Vibrio natriegens
312 reactions.

Boundary reactions, extracellular space, leaves the system: (R)-Propane-1,2-diol; (S)-Propane-1,2-diol; 1,4-alpha-D-glucan; 2',3'-Cyclic AMP; 2',3'-Cyclic CMP; 2',3'-Cyclic GMP; 2',3'-Cyclic UMP; Bicarbonate; 2 Hydroxymethyl phenol; 3,4-Dihydroxybenzoate; 3,4-Dihydroxyphenylacetaldehyde; 3'-AMP; 3'-cmp; 3'-GMP; 3 Hydroxyphenylacetic acid; 3-Hydroxypropanoate; 3-Methylbutanoic acid; L-alanine-D-glutamate-meso-2,6-diaminoheptanedioate; 3'-UMP; 4-Hydroxybenzaldehyde; 4-Hydroxy-benzyl alcohol; 4-Hydroxybenzoate; 4-Hydroxy-L-threonine; L-alanine-D-glutamate-meso-2,6-diaminoheptanedioate-D-alanine; 5-Dehydro-D-gluconate; Dextrin; Starch; L-Arabinose; 4-Aminobutanoate; Acetoacetate; Acetaldehyde; N-Acetyl-D-galactosamine 1-phosphate; N-Acetyl-D-glucosamine 1-phosphate; N-Acetyl-D-glucosamine; Acetate; Choline; N-Acetyl-D-mannosamine; N-Acetylmuramate; O-Acetyl-L-serine; R Acetoin; Adenine; Agmatine; 2-Oxoglutarate; L-Malate; D-Alanyl-D-alanine; L-Asparagine; D-Alanine; L-Glutamine; Allantoin; Cys-Gly; Maltose; Maltotriose; N-Acetyl-D-glucosamine(anhydrous)N-Acetylmuramic acid; D Arabinose; Arbutin; Ornithine; L-Ascorbate; Arsenate; Cellobiose; Methanol; Alpha Methyl D glucoside; Beta Methylglucoside; Butanol; Butanesulfonate; Butyrate (n-C4:0); Benzoate; Choline sulfate; N,N'-diacetylchitobiose; Citrate; Succinate; Formate; Cold adapted KDO(2)-lipid (A); Oxalate; CO2; L-Carnitine; Cu+; Hydrogen cyanide; Cytidine; Diacetyl; Deoxyinosine; DAMP; Decanoate (n-C10:0); DCMP; Dodecanoate (n-C12:0); 2-Dehydro-3-deoxy-D-gluconate; DGMP; Deoxyguanosine; Dihydroxyacetone; DIMP; D-Lactate; Dimethyl sulfide; Dimethyl sulfoxide; Dopamine; Deoxyribose; DTMP; DUMP; Deoxyuridine; Phosphoethanolamine KDO(2)-lipid (A); D-Galacturonate; Hexadecanoate (n-C16:0); Hexadecenoate (n-C16:1); Octadecanoate (n-C18:0); Octadecenoate (n-C18:1); Tetradecanoate (n-C14:0); Ethanolamine; Ethanesulfonate; Ethanol; H2; Formaldehyde; Fe(III)dicitrate; Enterochelin; Fe-enterobactin; Formamide; D-Fructose; D-Fructuronate; L-Fucose; Fumarate; D-Glucose 1-phosphate; Sn-Glycero-3-phosphocholine; Sn-Glycero-3-phosphoethanolamine; Glycerophosphoglycerol; Sn-Glycero-3-phospho-1-inositol; Glycerophosphoserine; Alpha-D-Galactose 1-phosphate; D-Galactose; Beta D-Galactose; D-Galactarate; Galactomannan(n=4 repeat units mannose, alpha-1,4 man); Galactomannan(n=6 repeat units mannose, alpha-1,4 man); Galactitol; D-Glucosamine; Reduced glutathione; D-Gluconate; D-Glucarate; D-Glucuronate 1-phosphate; D-Glucuronate; Beta-1,3/1,4-glucan (Barley, n=6, Glc beta1->3,4 Glc); Beta-1,3/1,4-glucan (Barley, n=4, Glc beta1->3,4 Glc); Glycerol 3-phosphate; D-Glyceraldehyde; Glycine betaine; Glycerol 2-phosphate; (R)-Glycerate; Glycolate; Glycerol; 4-Amino-4-deoxy-L-arabinose modified core oligosaccharide lipid A (G. metallireducens, variant 1); Hydrogen peroxide; Guanine; 3-hydroxycinnamic acid; Hexanesulfonate.

Boundary reactions, extracellular space, leaves the system: L-Homoserine; 4-Hydroxyphenylacetate; 3-(3-hydroxy-phenyl)propionate; Hydroquinone; Hexanoate (n-C6:0); Taurine; Isocitrate; L-Idonate; IMP; Indole; Myo-Inositol; Isethionic acid; KDO(2)-lipid IV(A); Lactose; L-alanine-D-glutamate; L-alanine-L-glutamate; L-Cysteate; KDO(2)-lipid (A); L-Lactate; Laminaribiose; Laminarin (n=30 repeat units, beta -1,3 glc); L-Lyxose; Maltoheptaose; Maltohexaose; Maltopentaose; Maltotetraose; D-Mannose; Mannobiose (beta-1,4); 2(alpha-D-Mannosyl)-D-glycerate; Mannotriose (beta-1,4); Melibiose; L Methionine S oxide; L methionine R oxide; S-Methyl-L-methionine; D-Mannitol; Undecaprenyl diphosphate; Methanesulfonate; Nitrous oxide; Nitrogen; NMN; Nitrite; N Ribosylnicotinamide C11H15N2O5; Nitrate; Nitric oxide; Oxaloacetate; Undecaprenyl diphosphate galactose-rhamnose-mannose-abequose-acetyl; Octanoate (n-C8:0); Phenylacetaldehyde; Phenylacetic acid; Phthiocerol dimycocerosate A (Mtb); Propanal; Propionate (n-C3:0); 1-Propanol; Phenylpropanoate; L-Prolinylglycine; Putrescine; Pyridoxamine; Pyruvate; Quinate; UDPglucose; Raffinose; Ribitol; Spermidine; Thiocyanate; UDPgalactose; Urea; D-Ribose; L-Rhamnose; Salmochelin-S4-Fe-III; Salmochelin-S4; Salicin; D-Sorbitol; Shikimate; Sulfite; Sulfur; Sucrose; D-tartrate; L-tartrate; Tetrathionate; Trimethylamine; Trimethylamine N-oxide; Toluene; Trehalose; Thiosulfate; Tetradecenoate (n-C14:1); UDP-N-acetyl-D-glucosamine; Undecaprenyl phosphate; UDP-N-acetyl-D-galactosamine; UDP-D-glucuronate; Vanillate; Xanthine; Xanthosine 5'-phosphate; Xanthosine; Xylan (4 backbone units, 1 glcur side chain); Xylotriose; D-Xylose; Xylobiose; L-Xylulose.

Boundary reactions, extracellular space, both ways: D-Glucose; H2O; H+; L-Leucine; L-Alanine; Chloride; Phosphate; Adenosine; Inosine; Ammonium; L-Cysteine; Glycine; L-Serine; L-Threonine; L-Arginine; AMP; Fe3+; L-Lysine; L-Aspartate; L-Phenylalanine; Arsenite; Potassium; L-Proline; Calcium; Magnesium; Mn2+; Co2+; Zinc; CMP; Cu2+; O2; L-Glutamate; Deoxyadenosine; Deoxycytidine; Fe2+; GMP; Guanosine; Hydrogen sulfide; Protoheme; L-Histidine; Hypoxanthine; L-Isoleucine; L-Methionine; Molybdate; Nicotinate; UMP; Uridine; (R)-Pantothenate; Sulfate; L-Tryptophan; L-Tyrosine; L-Valine; Thiamin; Thymidine; Uracil.

Boundary reactions, cytosol, leaves the system: 2-Octaprenyl-6-hydroxyphenol; P-Cresol; 4-Hydroxy-benzyl alcohol; 5'-deoxyribose; Bis-molybdopterin guanine dinucleotide; Heme O; 4-hydroxy-5-methyl-3(2H)-furanone; Lipoate (protein bound); Siroheme.